One subsystem of AGORA2 Escherichia coli EC1865, a genome-scale metabolic model of Escherichia coli EC1865, version 2.01: 5 reactions and 7 genes.

reaction | equation | compartment | EC | gene rule | PMID
Propanoate:CoA ligase (AMP-forming) irreversible | ATP + H+ + Propionate → Propinol adenylate + Diphosphate | cytosol | - | BD95_RS28060 or WP_000078239.1 | -
Propinol Adenylate:Coa Ligase (AMP-Forming) Ec:6.2.1.17 Ec:6.2.1.1 | Propinol adenylate + CoA ⇌ AMP + H+ + Propanoyl-CoA | cytosol | 6.2.1.17 | WP_000078239.1 or BD95_RS28060 | -
ATP:(R)-Glycerate 3-Phosphotransferase Ec:2.7.1.31 | ATP + D-glycerate → 3-Phospho-D-glycerate + ADP + H+ | cytosol | 2.7.1.31 | (BD95_RS04780 or WP_001315307.1) or (BD95_RS13265 or BD95_RS18640) | -
Isocitrate:NADP+ Oxidoreductase (Decarboxylating) Ec:1.1.1.42 | Isocitrate + NADP+ ⇌ oxalatosuccinate(3-) + H+ + NADPH | cytosol | 1.1.1.42 | BD95_RS09835 | -
Oxalosuccinate:NADP+ Oxidoreductase (Decarboxylating) Ec:1.1.1.42 | oxalatosuccinate(3-) + H+ → 2-Oxoglutarate + CO2 | cytosol | 1.1.1.42 | BD95_RS09835 | -

Subsystem: Unassigned